# Bacterial secretion system - Candidatus Karelsulcia muelleri PSPU
KEGG pathway smup03070
Organism: Candidatus Karelsulcia muelleri PSPU (Prokaryotes > Bacteria > Bacteroidota > Karelsulcia)
Projected from a reference pathway through KEGG orthologs, so not all of it need apply to this organism.
Class: Environmental Information Processing > Membrane transport

Genes
* secY (SMPSPU_259): preprotein translocase SecY subunit [K03076]
* yidC (SMPSPU_002): inner membrane protein YidC [K03217]
* secA (SMPSPU_149): translocase [K03070; EC 7.4.2.8]
* tatA (SMPSPU_097): Sec-independent protein translocase [K03116]
* tatC (SMPSPU_203): Sec-independent protein translocase [K03118]
